2026092.4 (emmamglass/Gardnerella_Pangenome): Alanine, aspartate and glutamate metabolism
Organism: Bifidobacteriaceae bacterium GH005
11 reactions and 15 genes.
The model file names no subsystems; reactions are grouped by the subsystem or pathway that their identifiers have in BiGG, VMH, KEGG or MetaCyc, so a group may be only a fragment of its pathway.
Identifiers like gva:HMPREF0424_0465 are KEGG genes, often of other species, which seem to stand in for this genome's matching genes.

1. Aspartate Racemase, EC 5.1.1.13
   L-Aspartate <=> D-Aspartate  (cytosol)
   Genes: gva:HMPREF0424_0465

2. ARGSS, EC 6.3.4.5
   Citrulline + ATP + L-Aspartate => PPi + AMP + 2 H+ + L-Argininosuccinate  (cytosol)
   Genes: gva:HMPREF0424_0674

3. 2-(Nomega-L-arginino)succinate arginine-lyase (fumarate-forming), EC 4.3.2.1
   L-Argininosuccinate <=> L-Arginine + Fumarate  (cytosol)
   Genes: gva:HMPREF0424_0675

4. AS, EC 6.3.5.4
   L-Aspartate + L-Glutamine + H2O + ATP => L-Asparagine + PPi + AMP + L-Glutamate + 2 H+  (cytosol)
   Genes: gva:HMPREF0424_0474

5. Glucosamine--Fructose-6-Phosphate Aminotransferase (Isomerizing), EC 2.6.1.16
   D-fructose-6-phosphate + L-Glutamine <=> D-Glucosamine phosphate + L-Glutamate  (cytosol)
   Genes: gva:HMPREF0424_1065

6. 2-oxoglutarate-glutamate aminotransferase, EC 2.6.1.1
   2-Oxoglutarate + L-Aspartate <=> Oxaloacetate + L-Glutamate  (cytosol)
   Genes: gva:HMPREF0424_1220

7. Glutamate-Ammonia Ligase, EC 6.3.1.2
   ATP + NH3 + L-Glutamate => ADP + Phosphate + L-Glutamine + H+  (cytosol)
   Genes: gva:HMPREF0424_1140 or gva:HMPREF0424_1112

8. GLUN, EC 3.5.1.2, 3.5.1.38, 6.3.5.4
   H2O + L-Glutamine => NH3 + L-Glutamate  (cytosol)
   Genes: gva:HMPREF0424_0918 or gva:HMPREF0424_0917 or haxi:HAALTHF_04080n

9. ALT, EC 2.6.1.2
   2-Oxoglutarate + L-Alanine <=> Pyruvate + L-Glutamate  (cytosol)
   Genes: gva:HMPREF0424_1311 or gva:HMPREF0424_0819

10. GOGAT, EC 1.4.1.13
   NADP + 2 L-Glutamate <=> NADPH + 2-Oxoglutarate + L-Glutamine + H+  (cytosol)
   Genes: mcg:GL4_3123 or dms:E8L03_11935

11. Glutamate Dehydrogenase 2, EC 1.4.1.3, 1.4.1.4
   H2O + NADP + L-Glutamate <=> NADPH + NH3 + 2-Oxoglutarate + H+  (cytosol)
   Genes: mcg:GL4_3123 or dms:E8L03_11935